# Phenylalanine, tyrosine and tryptophan biosynthesis - Enterobacter roggenkampii 35734
KEGG pathway ecls00400
Organism: Enterobacter roggenkampii 35734 (Prokaryotes > Bacteria > Enterobacteria > Enterobacter)
The steps and any description are KEGG's general ones. This genome's genes are matched to them by orthology.
Only part of this genome's gene assignments is listed here.
Class: Metabolism > Amino acid metabolism

Phenylalanine biosynthesis, chorismate => phenylpyruvate => phenylalanine (module M00024, complete in this genome)
(1) Chorismate <=> Prephenate (R01715, EC 5.4.99.5). Catalysed by chorismate mutase / prephenate dehydratase: pheA (LI67_018235); chorismate mutase / prephenate dehydrogenase: tyrA (LI67_018245).
(2) Prephenate => Phenylpyruvate. Prephenate <=> Phenylpyruvate + H2O + CO2 (R01373, EC 4.2.1.51). Catalysed by chorismate mutase / prephenate dehydratase: pheA.
(3) Phenylpyruvate <=> L-Phenylalanine. L-Phenylalanine + 2-Oxoglutarate <=> Phenylpyruvate + L-Glutamate (R00694, EC 2.6.1.1, 2.6.1.57). Catalysed by aspartate aminotransferase: LI67_008470; aromatic-amino-acid transaminase: LI67_002500.

Tyrosine biosynthesis, chorismate => HPP => tyrosine (module M00025, complete in this genome)
(1) Chorismate <=> Prephenate. Reaction R01715 (pheA, tyrA), as in step 1 of module M00024.
(2) Prephenate <=> 3-(4-Hydroxyphenyl)pyruvate. Prephenate + NAD+ <=> 3-(4-Hydroxyphenyl)pyruvate + CO2 + NADH + H+ (R01728, EC 1.3.1.12). Catalysed by chorismate mutase / prephenate dehydrogenase: tyrA.
(3) 3-(4-Hydroxyphenyl)pyruvate <=> L-Tyrosine. L-Tyrosine + 2-Oxoglutarate <=> 3-(4-Hydroxyphenyl)pyruvate + L-Glutamate (R00734, EC 2.6.1.1, 2.6.1.57). Catalysed by aspartate aminotransferase: LI67_008470; aromatic-amino-acid transaminase: LI67_002500.

Further reactions
  2-Dehydro-3-deoxy-D-arabino-heptonate 7-phosphate => 3-Dehydroquinate. 2-Dehydro-3-deoxy-D-arabino-heptonate 7-phosphate <=> 3-Dehydroquinate + Orthophosphate (R03083, EC 4.2.3.4). Catalysed by 3-dehydroquinate synthase: aroB (LI67_022470).
  Shikimate => Shikimate 3-phosphate. ATP + Shikimate <=> ADP + Shikimate 3-phosphate (R02412, EC 2.7.1.71). Catalysed by shikimate kinase: aroK (LI67_022475).
  Indoleglycerol phosphate <=> L-Tryptophan. L-Serine + Indoleglycerol phosphate <=> L-Tryptophan + D-Glyceraldehyde 3-phosphate + H2O (R02722, EC 4.2.1.20). Catalysed by tryptophan synthase alpha chain: LI67_013305; tryptophan synthase beta chain: LI67_013310.
  Prephenate => L-Arogenate. Oxaloacetate + L-Arogenate <=> L-Aspartate + Prephenate (R01731, EC 2.6.1.57). Catalysed by aromatic-amino-acid transaminase: LI67_002500.
  L-Arogenate => L-Phenylalanine. L-Arogenate <=> L-Phenylalanine + H2O + CO2 (R00691, EC 4.2.1.51). Catalysed by chorismate mutase / prephenate dehydratase: pheA.
  Indoleglycerol phosphate <=> Indole. Indoleglycerol phosphate <=> Indole + D-Glyceraldehyde 3-phosphate (R02340, EC 4.2.1.20). Catalysed by tryptophan synthase alpha chain: LI67_013305; tryptophan synthase beta chain: LI67_013310.
  Indole => L-Tryptophan. L-Serine + Indole <=> L-Tryptophan + H2O (R00674, EC 4.2.1.20). Catalysed by tryptophan synthase alpha chain: LI67_013305; tryptophan synthase beta chain: LI67_013310.

Modules complete in this genome
  Shikimate pathway, phosphoenolpyruvate + erythrose-4P => chorismate (M00022)
  Tryptophan biosynthesis, chorismate => tryptophan (M00023)
  Phenylalanine biosynthesis, chorismate => phenylpyruvate => phenylalanine (M00024)
  Tyrosine biosynthesis, chorismate => HPP => tyrosine (M00025)
